One subsystem of Parvimonas micra ATCC 33270 (cgj-tang/MAMBO_MCMC_run), a genome-scale metabolic model of Parvimonas micra ATCC 33270: 30 reactions and 27 genes.
The model file names no subsystems; reactions are grouped by the subsystem or pathway that their identifiers have in BiGG, VMH, KEGG or MetaCyc, so a group may be only a fragment of its pathway.

- apoprotein + CoA → acyl carrier protein + H+ + adenosine 3',5'-bismonophosphate(4-) in the cytosol. acyl-carrier protein synthase (EC 2.7.8.7), no gene assigned.
- Coproporphyrinogen III + 2 H+ + O2 → 2 CO2 + 2 H2O + Protoporphyrinogen IX in the cytosol. coproporphyrinogen oxidase (O2 required) (EC 1.3.3.3), encoded by 0000000.0.peg.234.
- ATP + Dihydropteroate + L-glutamate(1-) → ADP + 7,8-Dihydrofolate + H+ + phosphate in the cytosol. dihydrofolate synthase (EC 6.3.2.12), encoded by 0000000.0.peg.1468.
- 7,8-Dihydrofolate + H+ + NADPH ⇌ NADP+ + 5,6,7,8-Tetrahydrofolate in the cytosol. dihydrofolate reductase (EC 1.5.1.3), encoded by 0000000.0.peg.913.
- ATP + Dephospho-CoA → ADP + CoA + H+ in the cytosol. dephospho-CoA kinase (EC 2.7.1.24), no gene assigned.
- D-Erythrose 4-phosphate + H2O + NAD+ ⇌ 4-Phospho-D-erythronate + 2 H+ + NADH in the cytosol. Erythrose 4-phosphate dehydrogenase (EC 1.2.1.72), encoded by 0000000.0.peg.1412.
- ATP + L-glutamate(1-) + tRNA (Glu) → AMP + L-Glutamyl-tRNA(Glu) + Diphosphate in the cytosol. Glutamyl-tRNA synthetase (EC 6.1.1.17), encoded by 0000000.0.peg.791.
- ATP + GTP → AMP + Guanosine 3-diphosphate 5-triphosphate + H+ in the cytosol. GTP diphosphokinase (EC 2.7.6.5), encoded by 0000000.0.peg.1399.
- H2O + Isochorismate → 2,3-Dihydro-2,3-dihydroxybenzoate + pyruvate in the cytosol. isochorismatase (EC 3.3.2.1), encoded by 0000000.0.peg.495 or 0000000.0.peg.865.
- Glyceraldehyde 3-phosphate + H+ + pyruvate → CO2 + 1-deoxy-D-xylulose 5-phosphate in the cytosol. 1-deoxy-D-xylulose 5-phosphate synthase (EC 4.1.3.37), encoded by 0000000.0.peg.1092.
- ATP + L-cysteine + 1-deoxy-D-xylulose 5-phosphate + L-tyrosine → 4-Hydroxy-benzyl alcohol + 4-Methyl-5-(2-phosphoethyl)-thiazole + L-alanine + AMP + CO2 + H2O + H+ + Diphosphate in the cytosol. thiazole phosphate synthesis, encoded by 0000000.0.peg.1497 or 0000000.0.peg.198 or 0000000.0.peg.481 or 0000000.0.peg.570.
- Isopentenyl diphosphate ⇌ Dimethylallyl diphosphate in the cytosol. isopentenyl-diphosphate D-isomerase (EC 5.3.3.2), encoded by 0000000.0.peg.497.
- Dimethylallyl diphosphate + Isopentenyl diphosphate → Geranyl diphosphate + Diphosphate in the cytosol. dimethylallyltranstransferase (EC 2.5.1.1), no gene assigned.
- Geranyl diphosphate + Isopentenyl diphosphate → Farnesyl diphosphate + Diphosphate in the cytosol. geranyltranstransferase (EC 2.5.1.10), no gene assigned.
- Farnesyl diphosphate + 8 Isopentenyl diphosphate → 8 Diphosphate + Undecaprenyl diphosphate in the cytosol. Undecaprenyl diphosphate synthase (EC 2.5.1.31), no gene assigned.
- 2-C-methyl-D-erythritol 4-phosphate + CTP + H+ → 4-(cytidine 5-diphospho)-2-C-methyl-D-erythritol + Diphosphate in the cytosol. 2-C-methyl-D-erythritol 4-phosphate cytidylyltransferase (EC 2.7.7.60), encoded by 0000000.0.peg.1237 or 0000000.0.peg.1261.
- 4-(cytidine 5-diphospho)-2-C-methyl-D-erythritol + ATP → 2-phospho-4-(cytidine 5-diphospho)-2-C-methyl-D-erythritol + ADP + H+ in the cytosol. 4-(cytidine 5-diphospho)-2-C-methyl-D-erythritol kinase (EC 2.7.1.148), encoded by 0000000.0.peg.896.
- 2-phospho-4-(cytidine 5-diphospho)-2-C-methyl-D-erythritol → 2-C-methyl-D-erythritol 2,4-cyclodiphosphate + CMP in the cytosol. 2-C-methyl-D-erythritol 2,4-cyclodiphosphate synthase (EC 4.6.1.12), encoded by 0000000.0.peg.1238.
- 2-C-methyl-D-erythritol 2,4-cyclodiphosphate + NADH → 1-hydroxy-2-methyl-2-(E)-butenyl 4-diphosphate + H2O + NAD+ in the cytosol. 2C-methyl-D-erythritol 2,4 cyclodiphosphate dehydratase (EC 1.17.7.1), encoded by 0000000.0.peg.1232.
- ATP + NAD+ → ADP + H+ + NADP+ in the cytosol. NAD kinase (EC 2.7.1.23), encoded by 0000000.0.peg.205.
- ATP + Deamino-NAD+ + Ammonium → AMP + H+ + NAD+ + Diphosphate in the cytosol. NAD synthase (nh3) (EC 6.3.1.5), encoded by 0000000.0.peg.255.
- H2O + Nicotinamide → Nicotinate + Ammonium in the cytosol. nicotinamidase (EC 3.5.1.19), encoded by 0000000.0.peg.422.
- ATP + (R)-Pantothenate → D-4'-Phosphopantothenate + ADP + H+ in the cytosol. pantothenate kinase (EC 2.7.1.33), encoded by 0000000.0.peg.1182.
- N-((R)-4-Phosphopantothenoyl)-L-cysteine + H+ → CO2 + Pantetheine 4'-phosphate in the cytosol. phosphopantothenoylcysteine decarboxylase (EC 4.1.1.36), encoded by 0000000.0.peg.938.
- H2O + Guanosine 3,5-bis(diphosphate) → GDP + Diphosphate in the cytosol. guanosine-3,5-bis(diphosphate) 3-diphosphatase (EC 3.1.7.2), encoded by 0000000.0.peg.453.
- ATP + Pyridoxamine → ADP + H+ + Pyridoxamine 5'-phosphate in the cytosol. pyridoxamine kinase (EC 4.2.3.12), encoded by 0000000.0.peg.170.
- ATP + Pyridoxal → ADP + H+ + Pyridoxal 5'-phosphate in the cytosol. pyridoxal kinase (EC 1.4.3.6), encoded by 0000000.0.peg.170.
- ATP + Pyridoxine → ADP + H+ + Pyridoxine 5'-phosphate in the cytosol. pyridoxine kinase (EC 3.4.2.1), encoded by 0000000.0.peg.170.
- ATP + Riboflavin → ADP + FMN + H+ in the cytosol. riboflavin kinase (EC 2.7.1.26), encoded by 0000000.0.peg.283.
- ATP + FMN + H+ → FAD + Diphosphate in the cytosol. FMN adenylyltransferase (EC 2.7.7.2), encoded by 0000000.0.peg.283.

Genes: 0000000.0.peg.896, 0000000.0.peg.234, 0000000.0.peg.913, 0000000.0.peg.1468, 0000000.0.peg.1092, 0000000.0.peg.1412, 0000000.0.peg.283, 0000000.0.peg.791, 0000000.0.peg.1399, 0000000.0.peg.495, 0000000.0.peg.865, 0000000.0.peg.497, 0000000.0.peg.1232, 0000000.0.peg.1238, 0000000.0.peg.1237, 0000000.0.peg.1261, 0000000.0.peg.205, 0000000.0.peg.255, 0000000.0.peg.422, 0000000.0.peg.1182, 0000000.0.peg.938, 0000000.0.peg.453, 0000000.0.peg.170, 0000000.0.peg.1497, 0000000.0.peg.198, 0000000.0.peg.481, 0000000.0.peg.570

Subsystem: Cofactor and Prosthetic Group Biosynthesis